model_updatedBiggDatabase (BioSystemsUM/bit-analysis): Transport
Organism: an organism or community that the file does not name
94 reactions and 71 genes.
The model file names no subsystems; reactions are grouped by the subsystem or pathway that their identifiers have in BiGG, VMH, KEGG or MetaCyc, so a group may be only a fragment of its pathway.

1. atp c+h2o c+pa180 c→adp c+h c+pi c+pa180 p (PA180abcpp__cytop)
   atp c ATP C10H12N5O13P3 [cytosol] + h2o c H2O H2O [cytosol] + pa180 c 1,2-dioctadecanoyl-sn-glycerol 3-phosphate [cytosol] => pi c Phosphate [cytosol] + adp c ADP C10H12N5O10P2 [cytosol] + h c H+ [cytosol] + pa180 p 1,2-dioctadecanoyl-sn-glycerol 3-phosphate [periplasm]
   Genes: NP_217454

2. 4.0h c+o2 c+2.0pqh2 um→2.0h2o c+4.0h u+2.0pq um (CYTBD4um__cytop)
   4 h c H+ [cytosol] + 2 pqh2 um Plastoquinol [thylakoid membrane] + o2 c O2 O2 [cytosol] => 4 h u H+ [thylakoid] + 2 h2o c H2O H2O [cytosol] + 2 pq um Plastoquinone [thylakoid membrane]
   Genes: NP_214591 and NP_215031

3. arg L c+h2o c+pq um→nh4 c+5g2oxpt c+pqh2 um (ARGOXRum__cytop)
   arg L c L-Arginine [cytosol] + h2o c H2O H2O [cytosol] + pq um Plastoquinone [thylakoid membrane] => 5g2oxpt c 2-Oxoarginine [cytosol] + pqh2 um Plastoquinol [thylakoid membrane] + nh4 c Ammonium [cytosol]
   Genes: NP_215078

4. nh4 p⇌nh4 c (NH4tpp__cytop)
   nh4 p Ammonium [periplasm] <=> nh4 c Ammonium [cytosol]
   Genes: NP_215781

5. dhor S c+pq um→orot c+pqh2 um (DHORD3um__cytop)
   dhor S c (S)-Dihydroorotate [cytosol] + pq um Plastoquinone [thylakoid membrane] => pqh2 um Plastoquinol [thylakoid membrane] + orot c Orotate C5H3N2O4 [cytosol]
   Genes: NP_216238

6. h c+nadh c+pq um→nad c+pqh2 um (NDHPQRum__cytop)
   h c H+ [cytosol] + nadh c Nicotinamide adenine dinucleotide - reduced [cytosol] + pq um Plastoquinone [thylakoid membrane] => nad c Nicotinamide adenine dinucleotide [cytosol] + pqh2 um Plastoquinol [thylakoid membrane]
   Genes: NP_215950 or NP_217190

7. h c+nadh c+pq cm→nad c+pqh2 cm (NDHPQRcm__cytop)
   h c H+ [cytosol] + nadh c Nicotinamide adenine dinucleotide - reduced [cytosol] + pq cm Plastoquinone [cytosolic membrane] => pqh2 cm Plastoquinol [cytosolic membrane] + nad c Nicotinamide adenine dinucleotide [cytosol]
   Genes: NP_215950 or NP_217190

8. 4.0h c+o2 c+2.0pqh2 cm→2.0h2o c+4.0h p+2.0pq cm (CYTBD4cm__cytop)
   4 h c H+ [cytosol] + 2 pqh2 cm Plastoquinol [cytosolic membrane] + o2 c O2 O2 [cytosol] => 4 h p H+ [periplasm] + 2 pq cm Plastoquinone [cytosolic membrane] + 2 h2o c H2O H2O [cytosol]
   Genes: NP_214591 and NP_215031

9. atp c+coa c+h p+ocdcea p→amp c+h c+odecoa c+ppi c (FACOAL181t2pp__cytop)
   ocdcea p Octadecenoate (n-C18:1) [periplasm] + h p H+ [periplasm] + atp c ATP C10H12N5O13P3 [cytosol] + coa c Coenzyme A [cytosol] => amp c AMP C10H12N5O7P [cytosol] + h c H+ [cytosol] + ppi c Diphosphate [cytosol] + odecoa c Octadecenoyl-CoA (n-C18:1CoA) [cytosol]
   Genes: NP_215958 or NP_216776 or NP_216373 or NP_217565 or NP_214521 or NP_217791 or NP_218352 or NP_214546 or NP_216312 or NP_216883 or NP_215025 or NP_216580 or NP_215259 or NP_215277 or NP_214637 or NP_216662 or NP_218150

10. h c+nadh c+pq y→nad c+pqh2 y (NDH2_1p__cytop)
   h c H+ [cytosol] + nadh c Nicotinamide adenine dinucleotide - reduced [cytosol] + pq y Plastoquinone [cytochrome complex] => nad c Nicotinamide adenine dinucleotide [cytosol] + pqh2 y Plastoquinol [cytochrome complex]
   Genes: NP_215950 or NP_217190

11. 4.0h c+o2 c+2.0pqh2 y→2.0h2o c+4.0h p+2.0pq y (CYTBDpp_2__cytop)
   4 h c H+ [cytosol] + o2 c O2 O2 [cytosol] + 2 pqh2 y Plastoquinol [cytochrome complex] => 4 h p H+ [periplasm] + 2 pq y Plastoquinone [cytochrome complex] + 2 h2o c H2O H2O [cytosol]
   Genes: NP_214591 and NP_215031

12. atp c+coa c+h p+hdcea p→amp c+h c+hdcoa c+ppi c (FACOAL161t2pp__cytop)
   hdcea p Hexadecenoate (n-C16:1) [periplasm] + h p H+ [periplasm] + atp c ATP C10H12N5O13P3 [cytosol] + coa c Coenzyme A [cytosol] => amp c AMP C10H12N5O7P [cytosol] + h c H+ [cytosol] + ppi c Diphosphate [cytosol] + hdcoa c Hexadecenoyl-CoA (n-C16:1CoA) [cytosol]
   Genes: NP_215958 or NP_216776 or NP_216373 or NP_217565 or NP_214521 or NP_217791 or NP_218352 or NP_214546 or NP_216312 or NP_216883 or NP_215025 or NP_216580 or NP_215259 or NP_215277 or NP_214637 or NP_216662 or NP_218150

13. 4.0h c+o2 c+2.0pqh2 u→2.0pq u+4.0h l+2.0h2o l (CYTBDu_1__cytop)
   4 h c H+ [cytosol] + 2 pqh2 u Plastoquinol [thylakoid] + o2 c O2 O2 [cytosol] => 4 h l H+ [lysosome] + 2 h2o l H2O H2O [lysosome] + 2 pq u Plastoquinone [thylakoid]
   Genes: NP_214591 and NP_215031

14. arg L c+h2o c+pq u→h c+nh3 c+pqh2 u+5g2op c (ARGOXu__cytop)
   arg L c L-Arginine [cytosol] + h2o c H2O H2O [cytosol] + pq u Plastoquinone [thylakoid] => 5g2op c 5-Guanidino-2-oxopentanoate [cytosol] + h c H+ [cytosol] + pqh2 u Plastoquinol [thylakoid] + nh3 c Ammonia [cytosol]
   Genes: NP_215078

15. h p+pi p⇌h c+pi c (PIt2rpp__cytop)
   h p H+ [periplasm] + pi p Phosphate [periplasm] <=> pi c Phosphate [cytosol] + h c H+ [cytosol]
   Genes: NP_215042

16. h c+nadh c+pq u→nad c+pqh2 u (NDH2_syn__cytop)
   h c H+ [cytosol] + nadh c Nicotinamide adenine dinucleotide - reduced [cytosol] + pq u Plastoquinone [thylakoid] => nad c Nicotinamide adenine dinucleotide [cytosol] + pqh2 u Plastoquinol [thylakoid]
   Genes: NP_215950 or NP_217190

17. h p+mg2 p⇌h c+mg2 c (MGt2pp__cytop)
   mg2 p Magnesium [periplasm] + h p H+ [periplasm] <=> mg2 c Magnesium [cytosol] + h c H+ [cytosol]
   Genes: NP_214945

18. h p+aso4 p⇌aso4 c+h c (ASO4rt2rpp__cytop)
   h p H+ [periplasm] + aso4 p Arsenate [periplasm] <=> h c H+ [cytosol] + aso4 c Arsenate [cytosol]
   Genes: NP_215042

19. glyc3p c+pq u→dhap c+pqh2 u (G3PDau__cytop)
   glyc3p c Glycerol 3-phosphate [cytosol] + pq u Plastoquinone [thylakoid] => pqh2 u Plastoquinol [thylakoid] + dhap c Dihydroxyacetone phosphate [cytosol]
   Genes: NP_216371

20. glc D p+h p→glc D c+h c (GLCt2pp__cytop)
   glc D p D-Glucose [periplasm] + h p H+ [periplasm] => h c H+ [cytosol] + glc D c D-Glucose [cytosol]
   Genes: NP_215627

21. atp c+coa c+h p+ttdcea p→amp c+h c+ppi c+tdecoa c (FACOAL141t2pp__cytop)
   ttdcea p Tetradecenoate (n-C14:1) [periplasm] + h p H+ [periplasm] + atp c ATP C10H12N5O13P3 [cytosol] + coa c Coenzyme A [cytosol] => amp c AMP C10H12N5O7P [cytosol] + tdecoa c Tetradecenoyl-CoA (n-C14:1CoA) [cytosol] + h c H+ [cytosol] + ppi c Diphosphate [cytosol]
   Genes: NP_215958 or NP_216776 or NP_216373 or NP_217565 or NP_214521 or NP_217791 or NP_218352 or NP_214546 or NP_216312 or NP_216883 or NP_215025 or NP_216580 or NP_215259 or NP_215277 or NP_214637 or NP_216662 or NP_218150

22. atp c+coa c+h p+ibt p→amp c+h c+ppi c+ibcoa c (FACOAL40It2pp__cytop)
   h p H+ [periplasm] + atp c ATP C10H12N5O13P3 [cytosol] + ibt p Isobutyrate [periplasm] + coa c Coenzyme A [cytosol] => amp c AMP C10H12N5O7P [cytosol] + h c H+ [cytosol] + ibcoa c Isobutyryl-CoA [cytosol] + ppi c Diphosphate [cytosol]
   Genes: NP_215958 or NP_216776 or NP_216373 or NP_217791 or NP_218352 or NP_214546 or NP_216312 or NP_215025 or NP_216580 or NP_215259 or NP_215277 or NP_214637 or NP_216662 or NP_218150

23. atp c+coa c+h p+3mb p→amp c+h c+ppi c+ivcoa c (FACOAL50It2pp__cytop)
   3mb p 3-Methylbutanoic acid [periplasm] + h p H+ [periplasm] + atp c ATP C10H12N5O13P3 [cytosol] + coa c Coenzyme A [cytosol] => amp c AMP C10H12N5O7P [cytosol] + h c H+ [cytosol] + ppi c Diphosphate [cytosol] + ivcoa c Isovaleryl-CoA [cytosol]
   Genes: NP_215958 or NP_216776 or NP_216373 or NP_217791 or NP_218352 or NP_214546 or NP_216312 or NP_215025 or NP_216580 or NP_215259 or NP_215277 or NP_214637 or NP_216662 or NP_218150

24. atp c+coa c+but p+h p→amp c+btcoa c+h c+ppi c (FACOAL40t2pp__cytop)
   h p H+ [periplasm] + but p Butyrate (n-C4:0) [periplasm] + atp c ATP C10H12N5O13P3 [cytosol] + coa c Coenzyme A [cytosol] => amp c AMP C10H12N5O7P [cytosol] + h c H+ [cytosol] + ppi c Diphosphate [cytosol] + btcoa c Butanoyl-CoA [cytosol]
   Genes: NP_215958 or NP_216776 or NP_216373 or NP_217791 or NP_218352 or NP_214546 or NP_216312 or NP_215025 or NP_216580 or NP_215259 or NP_215277 or NP_214637 or NP_216662 or NP_218150

25. atp c+coa c+h p+octa p→amp c+h c+occoa c+ppi c (FACOAL80t2pp__cytop)
   h p H+ [periplasm] + atp c ATP C10H12N5O13P3 [cytosol] + coa c Coenzyme A [cytosol] + octa p Octanoate (n-C8:0) [periplasm] => amp c AMP C10H12N5O7P [cytosol] + h c H+ [cytosol] + occoa c Octanoyl-CoA (n-C8:0CoA) [cytosol] + ppi c Diphosphate [cytosol]
   Genes: NP_215958 or NP_216776 or NP_216373 or NP_217565 or NP_214521 or NP_217791 or NP_218352 or NP_214546 or NP_216312 or NP_216883 or NP_215025 or NP_216580 or NP_215259 or NP_215277 or NP_214637 or NP_216662 or NP_218150

26. atp c+coa c+ddca p+h p→amp c+ddcacoa c+h c+ppi c (FACOAL120t2pp__cytop)
   ddca p Dodecanoate (n-C12:0) [periplasm] + h p H+ [periplasm] + atp c ATP C10H12N5O13P3 [cytosol] + coa c Coenzyme A [cytosol] => amp c AMP C10H12N5O7P [cytosol] + ddcacoa c Dodecanoyl-CoA (n-C12:0CoA) [cytosol] + h c H+ [cytosol] + ppi c Diphosphate [cytosol]
   Genes: NP_215958 or NP_216776 or NP_216373 or NP_217565 or NP_214521 or NP_217791 or NP_218352 or NP_214546 or NP_216312 or NP_216883 or NP_215025 or NP_216580 or NP_215259 or NP_215277 or NP_214637 or NP_216662 or NP_218150

27. atp c+coa c+h p+hdca p→amp c+h c+pmtcoa c+ppi c (FACOAL160t2pp__cytop)
   h p H+ [periplasm] + hdca p Hexadecanoate (n-C16:0) [periplasm] + atp c ATP C10H12N5O13P3 [cytosol] + coa c Coenzyme A [cytosol] => amp c AMP C10H12N5O7P [cytosol] + h c H+ [cytosol] + ppi c Diphosphate [cytosol] + pmtcoa c Palmitoyl-CoA (n-C16:0CoA) [cytosol]
   Genes: NP_215958 or NP_216776 or NP_216373 or NP_217565 or NP_214521 or NP_217791 or NP_218352 or NP_214546 or NP_216312 or NP_216883 or NP_215025 or NP_216580 or NP_215259 or NP_215277 or NP_214637 or NP_216662 or NP_218150

28. h p+nh4 p→h c+nh4 c (NH4tpp_1__cytop)
   nh4 p Ammonium [periplasm] + h p H+ [periplasm] => h c H+ [cytosol] + nh4 c Ammonium [cytosol]
   Genes: NP_215781

29. atp c+coa c+h p+pta p→amp c+h c+ppi c+ptcoa c (FACOAL50t2pp__cytop)
   pta p Pentanoate [periplasm] + h p H+ [periplasm] + atp c ATP C10H12N5O13P3 [cytosol] + coa c Coenzyme A [cytosol] => amp c AMP C10H12N5O7P [cytosol] + h c H+ [cytosol] + ppi c Diphosphate [cytosol] + ptcoa c Pentanoyl-CoA [cytosol]
   Genes: NP_215958 or NP_216776 or NP_216373 or NP_217791 or NP_218352 or NP_214546 or NP_216312 or NP_215025 or NP_216580 or NP_215259 or NP_215277 or NP_214637 or NP_216662 or NP_218150

30. atp c+coa c+h p+hxa p→amp c+h c+hxcoa c+ppi c (FACOAL60t2pp__cytop)
   hxa p Hexanoate (n-C6:0) [periplasm] + h p H+ [periplasm] + atp c ATP C10H12N5O13P3 [cytosol] + coa c Coenzyme A [cytosol] => amp c AMP C10H12N5O7P [cytosol] + h c H+ [cytosol] + hxcoa c Hexanoyl-CoA (n-C6:0CoA) [cytosol] + ppi c Diphosphate [cytosol]
   Genes: NP_215958 or NP_216776 or NP_216373 or NP_217565 or NP_214521 or NP_217791 or NP_218352 or NP_214546 or NP_216312 or NP_216883 or NP_215025 or NP_216580 or NP_215259 or NP_215277 or NP_214637 or NP_216662 or NP_218150

31. atp c+coa c+dca p+h p→amp c+dcacoa c+h c+ppi c (FACOAL100t2pp__cytop)
   dca p Decanoate (n-C10:0) [periplasm] + h p H+ [periplasm] + atp c ATP C10H12N5O13P3 [cytosol] + coa c Coenzyme A [cytosol] => amp c AMP C10H12N5O7P [cytosol] + h c H+ [cytosol] + ppi c Diphosphate [cytosol] + dcacoa c Decanoyl-CoA (n-C10:0CoA) [cytosol]
   Genes: NP_215958 or NP_216776 or NP_216373 or NP_217565 or NP_214521 or NP_217791 or NP_218352 or NP_214546 or NP_216312 or NP_216883 or NP_215025 or NP_216580 or NP_215259 or NP_215277 or NP_214637 or NP_216662 or NP_218150

32. atp c+coa c+h p+ocdca p→amp c+h c+ppi c+stcoa c (FACOAL180t2pp__cytop)
   h p H+ [periplasm] + ocdca p Octadecanoate (n-C18:0) [periplasm] + atp c ATP C10H12N5O13P3 [cytosol] + coa c Coenzyme A [cytosol] => amp c AMP C10H12N5O7P [cytosol] + h c H+ [cytosol] + ppi c Diphosphate [cytosol] + stcoa c Stearoyl-CoA (n-C18:0CoA) [cytosol]
   Genes: NP_215958 or NP_216776 or NP_216373 or NP_217565 or NP_214521 or NP_217791 or NP_218352 or NP_214546 or NP_216312 or NP_216883 or NP_215025 or NP_216580 or NP_215259 or NP_215277 or NP_214637 or NP_216662 or NP_218150

33. atp c+coa c+h p+ttdca p→amp c+h c+ppi c+tdcoa c (FACOAL140t2pp__cytop)
   ttdca p Tetradecanoate (n-C14:0) [periplasm] + h p H+ [periplasm] + atp c ATP C10H12N5O13P3 [cytosol] + coa c Coenzyme A [cytosol] => amp c AMP C10H12N5O7P [cytosol] + h c H+ [cytosol] + ppi c Diphosphate [cytosol] + tdcoa c Tetradecanoyl-CoA (n-C14:0CoA) [cytosol]
   Genes: NP_215958 or NP_216776 or NP_216373 or NP_217565 or NP_214521 or NP_217791 or NP_218352 or NP_214546 or NP_216312 or NP_216883 or NP_215025 or NP_216580 or NP_215259 or NP_215277 or NP_214637 or NP_216662 or NP_218150

34. fru p+h p→fru c+h c (FRUt3__cytop)
   fru p D-Fructose [periplasm] + h p H+ [periplasm] => fru c D-Fructose [cytosol] + h c H+ [cytosol]
   Genes: NP_215627

35. arg L c+h2o c+pq y→h c+nh3 c+5g2op c+pqh2 y (ARGOXp__cytop)
   arg L c L-Arginine [cytosol] + pq y Plastoquinone [cytochrome complex] + h2o c H2O H2O [cytosol] => 5g2op c 5-Guanidino-2-oxopentanoate [cytosol] + h c H+ [cytosol] + nh3 c Ammonia [cytosol] + pqh2 y Plastoquinol [cytochrome complex]
   Genes: NP_215078

36. glyc3p c+pq y→dhap c+pqh2 y (G3PDap__cytop)
   glyc3p c Glycerol 3-phosphate [cytosol] + pq y Plastoquinone [cytochrome complex] => dhap c Dihydroxyacetone phosphate [cytosol] + pqh2 y Plastoquinol [cytochrome complex]
   Genes: NP_216371

37. atp c+h2o c+pa181 c→adp c+h c+pi c+pa181 p (PA181abcpp__cytop)
   pa181 c 1,2-dioctadec-11-enoyl-sn-glycerol 3-phosphate [cytosol] + atp c ATP C10H12N5O13P3 [cytosol] + h2o c H2O H2O [cytosol] => pi c Phosphate [cytosol] + adp c ADP C10H12N5O10P2 [cytosol] + h c H+ [cytosol] + pa181 p 1,2-dioctadec-11-enoyl-sn-glycerol 3-phosphate [periplasm]
   Genes: NP_217454

38. atp c+h2o c+hghhlipan c→adp c+h c+pi c+hghhlipan p (GM2LIPAabcpp__cytop)
   atp c ATP C10H12N5O13P3 [cytosol] + h2o c H2O H2O [cytosol] + hghhlipan c Heptosyl-glucosyl-heptosyl-heptosyl-kdo2-lipidA (glucosediamine) [cytosol] => pi c Phosphate [cytosol] + adp c ADP C10H12N5O10P2 [cytosol] + h c H+ [cytosol] + hghhlipan p Heptosyl-glucosyl-heptosyl-heptosyl-kdo2-lipidA (glucosediamine) [periplasm]
   Genes: NP_217454

39. atp c+h2o c+pgp141 c→adp c+h c+pi c+pgp141 p (PGP141abcpp__cytop)
   pgp141 c Phosphatidylglycerophosphate (ditetradec-7-enoyl, n-C14:1) [cytosol] + atp c ATP C10H12N5O13P3 [cytosol] + h2o c H2O H2O [cytosol] => pi c Phosphate [cytosol] + adp c ADP C10H12N5O10P2 [cytosol] + h c H+ [cytosol] + pgp141 p Phosphatidylglycerophosphate (ditetradec-7-enoyl, n-C14:1) [periplasm]
   Genes: NP_217454

40. atp c+h2o c+pgp140 c→adp c+h c+pi c+pgp140 p (PGP140abcpp__cytop)
   pgp140 c Phosphatidylglycerophosphate (ditetradecanoyl, n-C14:0) [cytosol] + atp c ATP C10H12N5O13P3 [cytosol] + h2o c H2O H2O [cytosol] => pi c Phosphate [cytosol] + adp c ADP C10H12N5O10P2 [cytosol] + h c H+ [cytosol] + pgp140 p Phosphatidylglycerophosphate (ditetradecanoyl, n-C14:0) [periplasm]
   Genes: NP_217454

41. pchlld c+photon650 e→pchlld exc c (PCHLDA650__cytop)
   pchlld c Protochlorophyllide [cytosol] + photon650 e Photon (640nm-660nm) [extracellular space] => pchlld exc c Excited protochlorophyllide [cytosol]
   Genes: YP_177894 or NP_216653 or NP_215362 or NP_217870

42. atp c+h2o c+zn2 c→adp c+h c+pi c+zn2 p (ZN2abcpp__cytop), EC 3.6.3.5
   zn2 c Zinc [cytosol] + atp c ATP C10H12N5O13P3 [cytosol] + h2o c H2O H2O [cytosol] => pi c Phosphate [cytosol] + adp c ADP C10H12N5O10P2 [cytosol] + h c H+ [cytosol] + zn2 p Zinc [periplasm]
   Genes: NP_217460 or NP_218162 or YP_177889 or NP_215397 or NP_215778

43. pchlld c+photon430 e→pchlld exc c (PCHLDA430__cytop)
   photon430 e Photon (420nm-440nm) [extracellular space] + pchlld c Protochlorophyllide [cytosol] => pchlld exc c Excited protochlorophyllide [cytosol]
   Genes: YP_177894 or NP_216653 or NP_215362 or NP_217870

44. atp c+h2o c+pa160 c→adp c+h c+pi c+pa160 p (PA160abcpp__cytop)
   atp c ATP C10H12N5O13P3 [cytosol] + h2o c H2O H2O [cytosol] + pa160 c 1,2-dihexadecanoyl-sn-glycerol 3-phosphate [cytosol] => pi c Phosphate [cytosol] + adp c ADP C10H12N5O10P2 [cytosol] + h c H+ [cytosol] + pa160 p 1,2-dihexadecanoyl-sn-glycerol 3-phosphate [periplasm]
   Genes: NP_217454

45. atp c+h2o c+pgp120 c→adp c+h c+pi c+pgp120 p (PGP120abcpp__cytop)
   pgp120 c Phosphatidylglycerophosphate (didodecanoyl, n-C12:0) [cytosol] + atp c ATP C10H12N5O13P3 [cytosol] + h2o c H2O H2O [cytosol] => pi c Phosphate [cytosol] + adp c ADP C10H12N5O10P2 [cytosol] + h c H+ [cytosol] + pgp120 p Phosphatidylglycerophosphate (didodecanoyl, n-C12:0) [periplasm]
   Genes: NP_217454

46. no2 c+no3 p→no3 c+no2 p (NO3t7pp__cytop)
   no3 p Nitrate [periplasm] + no2 c Nitrite [cytosol] => no2 p Nitrite [periplasm] + no3 c Nitrate [cytosol]
   Genes: NP_217767 or YP_004837058 or NP_217301

47. atp c+h2o c+pi p→adp c+h c+2.0pi c (PIuabcpp__cytop), EC 3.6.3.27
   atp c ATP C10H12N5O13P3 [cytosol] + h2o c H2O H2O [cytosol] + pi p Phosphate [periplasm] => 2 pi c Phosphate [cytosol] + adp c ADP C10H12N5O10P2 [cytosol] + h c H+ [cytosol]
   Genes: (NP_217978 and NP_217878 and NP_216361 and NP_217582 and NP_217015 and NP_214834 and NP_218185 and NP_215108 and NP_216247) or (NP_217978 and NP_217878 and NP_216361 and NP_217582 and NP_217015 and NP_218185 and NP_216247)

48. atp c+h2o c+kdo2lipid4 c→adp c+h c+pi c+kdo2lipid4 p (K2L4Aabcpp__cytop)
   kdo2lipid4 c KDO(2)-lipid IV(A) [cytosol] + atp c ATP C10H12N5O13P3 [cytosol] + h2o c H2O H2O [cytosol] => pi c Phosphate [cytosol] + adp c ADP C10H12N5O10P2 [cytosol] + h c H+ [cytosol] + kdo2lipid4 p KDO(2)-lipid IV(A) [periplasm]
   Genes: NP_217454

49. mg2 e⇌mg2 p (MG2tex__cytop)
   mg2 e Magnesium [extracellular space] <=> mg2 p Magnesium [periplasm]
   Genes: NP_214945

50. atp c+h2o c+mg2 p→adp c+h c+mg2 c+pi c (MG2uabcpp__cytop), EC 3.6.3.2
   mg2 p Magnesium [periplasm] + atp c ATP C10H12N5O13P3 [cytosol] + h2o c H2O H2O [cytosol] => mg2 c Magnesium [cytosol] + pi c Phosphate [cytosol] + adp c ADP C10H12N5O10P2 [cytosol] + h c H+ [cytosol]
   Genes: (NP_216061 and NP_216835) or NP_216848 or NP_216061

51. atp c+h2o c+pa141 c→adp c+h c+pi c+pa141 p (PA141abcpp__cytop)
   pa141 c 1,2-ditetradec-7-enoyl-sn-glycerol 3-phosphate [cytosol] + atp c ATP C10H12N5O13P3 [cytosol] + h2o c H2O H2O [cytosol] => pi c Phosphate [cytosol] + adp c ADP C10H12N5O10P2 [cytosol] + h c H+ [cytosol] + pa141 p 1,2-ditetradec-7-enoyl-sn-glycerol 3-phosphate [periplasm]
   Genes: NP_217454

52. atp c+h2o c+pa140 c→adp c+h c+pi c+pa140 p (PA140abcpp__cytop)
   pa140 c 1,2-ditetradecanoyl-sn-glycerol 3-phosphate [cytosol] + atp c ATP C10H12N5O13P3 [cytosol] + h2o c H2O H2O [cytosol] => pi c Phosphate [cytosol] + adp c ADP C10H12N5O10P2 [cytosol] + h c H+ [cytosol] + pa140 p 1,2-ditetradecanoyl-sn-glycerol 3-phosphate [periplasm]
   Genes: NP_217454

53. atp c+h2o c+pg140 c→adp c+h c+pi c+pg140 p (PG140abcpp__cytop)
   atp c ATP C10H12N5O13P3 [cytosol] + h2o c H2O H2O [cytosol] + pg140 c Phosphatidylglycerol (ditetradecanoyl, n-C14:0) [cytosol] => pi c Phosphate [cytosol] + adp c ADP C10H12N5O10P2 [cytosol] + h c H+ [cytosol] + pg140 p Phosphatidylglycerol (ditetradecanoyl, n-C14:0) [periplasm]
   Genes: NP_217454

54. atp c+h2o c+pgp161 c→adp c+h c+pi c+pgp161 p (PGP161abcpp__cytop)
   pgp161 c Phosphatidylglycerophosphate (dihexadec-9-enoyl, n-C16:1) [cytosol] + atp c ATP C10H12N5O13P3 [cytosol] + h2o c H2O H2O [cytosol] => pi c Phosphate [cytosol] + adp c ADP C10H12N5O10P2 [cytosol] + h c H+ [cytosol] + pgp161 p Phosphatidylglycerophosphate (dihexadec-9-enoyl, n-C16:1) [periplasm]
   Genes: NP_217454

55. atp c+h2o c+pe180 c→adp c+h c+pi c+pe180 p (PE180abcpp__cytop)
   pe180 c Phosphatidylethanolamine (dioctadecanoyl, n-C18:0) [cytosol] + atp c ATP C10H12N5O13P3 [cytosol] + h2o c H2O H2O [cytosol] => pi c Phosphate [cytosol] + adp c ADP C10H12N5O10P2 [cytosol] + pe180 p Phosphatidylethanolamine (dioctadecanoyl, n-C18:0) [periplasm] + h c H+ [cytosol]
   Genes: NP_217454

56. atp c+h2o c+pe181 c→adp c+h c+pi c+pe181 p (PE181abcpp__cytop)
   pe181 c Phosphatidylethanolamine (dioctadec-11-enoyl, n-C18:1) [cytosol] + atp c ATP C10H12N5O13P3 [cytosol] + h2o c H2O H2O [cytosol] => pi c Phosphate [cytosol] + adp c ADP C10H12N5O10P2 [cytosol] + h c H+ [cytosol] + pe181 p Phosphatidylethanolamine (dioctadec-11-enoyl, n-C18:1) [periplasm]
   Genes: NP_217454

57. atp c+h2o c+ps181 c→adp c+h c+pi c+ps181 p (PS181abcpp__cytop)
   ps181 c Phosphatidylserine (dioctadec-11-enoyl, n-C18:1) [cytosol] + atp c ATP C10H12N5O13P3 [cytosol] + h2o c H2O H2O [cytosol] => pi c Phosphate [cytosol] + adp c ADP C10H12N5O10P2 [cytosol] + h c H+ [cytosol] + ps181 p Phosphatidylserine (dioctadec-11-enoyl, n-C18:1) [periplasm]
   Genes: NP_217454

58. atp c+h2o c+ps180 c→adp c+h c+pi c+ps180 p (PS180abcpp__cytop)
   atp c ATP C10H12N5O13P3 [cytosol] + h2o c H2O H2O [cytosol] + ps180 c Phosphatidylserine (dioctadecanoyl, n-C18:0) [cytosol] => pi c Phosphate [cytosol] + adp c ADP C10H12N5O10P2 [cytosol] + ps180 p Phosphatidylserine (dioctadecanoyl, n-C18:0) [periplasm] + h c H+ [cytosol]
   Genes: NP_217454

59. atp c+h2o c+pa161 c→adp c+h c+pi c+pa161 p (PA161abcpp__cytop)
   pa161 c 1,2-dihexadec-9-enoyl-sn-glycerol 3-phosphate [cytosol] + atp c ATP C10H12N5O13P3 [cytosol] + h2o c H2O H2O [cytosol] => pi c Phosphate [cytosol] + adp c ADP C10H12N5O10P2 [cytosol] + h c H+ [cytosol] + pa161 p 1,2-dihexadec-9-enoyl-sn-glycerol 3-phosphate [periplasm]
   Genes: NP_217454

60. atp c+h2o c+lipa c→adp c+h c+pi c+lipa p (LIPAabcpp__cytop)
   lipa c KDO(2)-lipid (A) [cytosol] + atp c ATP C10H12N5O13P3 [cytosol] + h2o c H2O H2O [cytosol] => pi c Phosphate [cytosol] + adp c ADP C10H12N5O10P2 [cytosol] + h c H+ [cytosol] + lipa p KDO(2)-lipid (A) [periplasm]
   Genes: NP_217454

61. so4 e⇌so4 p (SO4tex__cytop)
   so4 e Sulfate [extracellular space] <=> so4 p Sulfate [periplasm]
   Genes: NP_215374

62. atp c+h2o c+so4 p→adp c+h c+pi c+so4 c (SULabcpp__cytop), EC 3.6.3.25
   so4 p Sulfate [periplasm] + atp c ATP C10H12N5O13P3 [cytosol] + h2o c H2O H2O [cytosol] => pi c Phosphate [cytosol] + adp c ADP C10H12N5O10P2 [cytosol] + h c H+ [cytosol] + so4 c Sulfate [cytosol]
   Genes: YP_177707 and NP_218298 and NP_216867 and NP_217874 and NP_216911 and NP_218146 and NP_217370

63. atp c+h2o c+ca2 p→adp c+ca2 c+h c+pi c (CA2abcpp__cytop), EC 3.6.3.8
   ca2 p Calcium [periplasm] + atp c ATP C10H12N5O13P3 [cytosol] + h2o c H2O H2O [cytosol] => pi c Phosphate [cytosol] + adp c ADP C10H12N5O10P2 [cytosol] + h c H+ [cytosol] + ca2 c Calcium [cytosol]
   Genes: NP_215622 or NP_216848

64. atp c+h2o c+pg181 c→adp c+h c+pi c+pg181 p (PG181abcpp__cytop)
   pg181 c Phosphatidylglycerol (dioctadec-11-enoyl, n-C18:1) [cytosol] + atp c ATP C10H12N5O13P3 [cytosol] + h2o c H2O H2O [cytosol] => pi c Phosphate [cytosol] + adp c ADP C10H12N5O10P2 [cytosol] + h c H+ [cytosol] + pg181 p Phosphatidylglycerol (dioctadec-11-enoyl, n-C18:1) [periplasm]
   Genes: NP_217454

65. atp c+h2o c+pg180 c→adp c+h c+pi c+pg180 p (PG180abcpp__cytop)
   pg180 c Phosphatidylglycerol (dioctadecanoyl, n-C18:0) [cytosol] + atp c ATP C10H12N5O13P3 [cytosol] + h2o c H2O H2O [cytosol] => pi c Phosphate [cytosol] + adp c ADP C10H12N5O10P2 [cytosol] + h c H+ [cytosol] + pg180 p Phosphatidylglycerol (dioctadecanoyl, n-C18:0) [periplasm]
   Genes: NP_217454

66. atp c+h2o c+pg160 c→adp c+h c+pi c+pg160 p (PG160abcpp__cytop)
   atp c ATP C10H12N5O13P3 [cytosol] + h2o c H2O H2O [cytosol] + pg160 c Phosphatidylglycerol (dihexadecanoyl, n-C16:0) [cytosol] => pi c Phosphate [cytosol] + adp c ADP C10H12N5O10P2 [cytosol] + h c H+ [cytosol] + pg160 p Phosphatidylglycerol (dihexadecanoyl, n-C16:0) [periplasm]
   Genes: NP_217454

67. atp c+h2o c+pg161 c→adp c+h c+pi c+pg161 p (PG161abcpp__cytop)
   pg161 c Phosphatidylglycerol (dihexadec-9-enoyl, n-C16:1) [cytosol] + atp c ATP C10H12N5O13P3 [cytosol] + h2o c H2O H2O [cytosol] => pi c Phosphate [cytosol] + adp c ADP C10H12N5O10P2 [cytosol] + pg161 p Phosphatidylglycerol (dihexadec-9-enoyl, n-C16:1) [periplasm] + h c H+ [cytosol]
   Genes: NP_217454

68. atp c+h2o c+ps161 c→adp c+h c+pi c+ps161 p (PS161abcpp__cytop)
   ps161 c Phosphatidylserine (dihexadec-9-enoyl, n-C16:1) [cytosol] + atp c ATP C10H12N5O13P3 [cytosol] + h2o c H2O H2O [cytosol] => pi c Phosphate [cytosol] + adp c ADP C10H12N5O10P2 [cytosol] + h c H+ [cytosol] + ps161 p Phosphatidylserine (dihexadec-9-enoyl, n-C16:1) [periplasm]
   Genes: NP_217454

69. atp c+h2o c+ps140 c→adp c+h c+pi c+ps140 p (PS140abcpp__cytop)
   ps140 c Phosphatidylserine (ditetradecanoyl, n-C14:0) [cytosol] + atp c ATP C10H12N5O13P3 [cytosol] + h2o c H2O H2O [cytosol] => pi c Phosphate [cytosol] + adp c ADP C10H12N5O10P2 [cytosol] + h c H+ [cytosol] + ps140 p Phosphatidylserine (ditetradecanoyl, n-C14:0) [periplasm]
   Genes: NP_217454

70. atp c+h2o c+ps141 c→adp c+h c+pi c+ps141 p (PS141abcpp__cytop)
   ps141 c Phosphatidylserine (ditetradec-7-enoyl, n-C14:1) [cytosol] + atp c ATP C10H12N5O13P3 [cytosol] + h2o c H2O H2O [cytosol] => pi c Phosphate [cytosol] + ps141 p Phosphatidylserine (ditetradec-7-enoyl, n-C14:1) [periplasm] + adp c ADP C10H12N5O10P2 [cytosol] + h c H+ [cytosol]
   Genes: NP_217454

71. atp c+h2o c+pe161 c→adp c+h c+pi c+pe161 p (PE161abcpp__cytop)
   pe161 c Phosphatidylethanolamine (dihexadec-9enoyl, n-C16:1) [cytosol] + atp c ATP C10H12N5O13P3 [cytosol] + h2o c H2O H2O [cytosol] => pi c Phosphate [cytosol] + adp c ADP C10H12N5O10P2 [cytosol] + h c H+ [cytosol] + pe161 p Phosphatidylethanolamine (dihexadec-9enoyl, n-C16:1) [periplasm]
   Genes: NP_217454

72. atp c+h2o c+pe140 c→adp c+h c+pi c+pe140 p (PE140abcpp__cytop)
   pe140 c Phosphatidylethanolamine (ditetradecanoyl, n-C14:0) [cytosol] + atp c ATP C10H12N5O13P3 [cytosol] + h2o c H2O H2O [cytosol] => pi c Phosphate [cytosol] + adp c ADP C10H12N5O10P2 [cytosol] + h c H+ [cytosol] + pe140 p Phosphatidylethanolamine (ditetradecanoyl, n-C14:0) [periplasm]
   Genes: NP_217454

73. atp c+h2o c+pe160 c→adp c+h c+pi c+pe160 p (PE160abcpp__cytop)
   pe160 c Phosphatidylethanolamine (dihexadecanoyl, n-C16:0) [cytosol] + atp c ATP C10H12N5O13P3 [cytosol] + h2o c H2O H2O [cytosol] => pi c Phosphate [cytosol] + adp c ADP C10H12N5O10P2 [cytosol] + h c H+ [cytosol] + pe160 p Phosphatidylethanolamine (dihexadecanoyl, n-C16:0) [periplasm]
   Genes: NP_217454

74. atp c+h2o c+pe141 c→adp c+h c+pi c+pe141 p (PE141abcpp__cytop)
   pe141 c Phosphatidylethanolamine (ditetradec-7-enoyl, n-C14:1) [cytosol] + atp c ATP C10H12N5O13P3 [cytosol] + h2o c H2O H2O [cytosol] => pi c Phosphate [cytosol] + pe141 p Phosphatidylethanolamine (ditetradec-7-enoyl, n-C14:1) [periplasm] + adp c ADP C10H12N5O10P2 [cytosol] + h c H+ [cytosol]
   Genes: NP_217454

75. atp c+h2o c+ps160 c→adp c+h c+pi c+ps160 p (PS160abcpp__cytop)
   ps160 c Phosphatidylserine (dihexadecanoyl, n-C16:0) [cytosol] + atp c ATP C10H12N5O13P3 [cytosol] + h2o c H2O H2O [cytosol] => pi c Phosphate [cytosol] + adp c ADP C10H12N5O10P2 [cytosol] + h c H+ [cytosol] + ps160 p Phosphatidylserine (dihexadecanoyl, n-C16:0) [periplasm]
   Genes: NP_217454

76. atp c+cobalt2 c+h2o c→adp c+h c+pi c+cobalt2 p (COBALT2abcpp__cytop)
   cobalt2 c Co2+ [cytosol] + atp c ATP C10H12N5O13P3 [cytosol] + h2o c H2O H2O [cytosol] => pi c Phosphate [cytosol] + adp c ADP C10H12N5O10P2 [cytosol] + h c H+ [cytosol] + cobalt2 p Co2+ [periplasm]
   Genes: NP_218162 or NP_215778

77. atp c+h2o c+pa120 c→adp c+h c+pi c+pa120 p (PA120abcpp__cytop)
   pa120 c 1,2-didodecanoyl-sn-glycerol 3-phosphate [cytosol] + atp c ATP C10H12N5O13P3 [cytosol] + h2o c H2O H2O [cytosol] => pi c Phosphate [cytosol] + adp c ADP C10H12N5O10P2 [cytosol] + h c H+ [cytosol] + pa120 p 1,2-didodecanoyl-sn-glycerol 3-phosphate [periplasm]
   Genes: NP_217454

78. atp c+h2o c+hghhlipa c→adp c+h c+pi c+hghhlipa p (GM1LIPAabcpp__cytop)
   hghhlipa c Heptosyl-glucosyl-heptosyl-heptosyl-kdo2-lipidA [cytosol] + atp c ATP C10H12N5O13P3 [cytosol] + h2o c H2O H2O [cytosol] => pi c Phosphate [cytosol] + adp c ADP C10H12N5O10P2 [cytosol] + h c H+ [cytosol] + hghhlipa p Heptosyl-glucosyl-heptosyl-heptosyl-kdo2-lipidA [periplasm]
   Genes: NP_217454

79. atp c+h2o c+ni2 p→adp c+h c+ni2 c+pi c (NI2uabcpp__cytop), EC 3.6.3.24
   ni2 p Nickel [periplasm] + atp c ATP C10H12N5O13P3 [cytosol] + h2o c H2O H2O [cytosol] => pi c Phosphate [cytosol] + adp c ADP C10H12N5O10P2 [cytosol] + h c H+ [cytosol] + ni2 c Nickel [cytosol]
   Genes: NP_217460 or NP_218065 or YP_177889 or NP_215397

80. atp c+h2o c+pg141 c→adp c+h c+pi c+pg141 p (PG141abcpp__cytop)
   pg141 c Phosphatidylglycerol (ditetradec-7-enoyl, n-C14:1) [cytosol] + atp c ATP C10H12N5O13P3 [cytosol] + h2o c H2O H2O [cytosol] => pi c Phosphate [cytosol] + adp c ADP C10H12N5O10P2 [cytosol] + h c H+ [cytosol] + pg141 p Phosphatidylglycerol (ditetradec-7-enoyl, n-C14:1) [periplasm]
   Genes: NP_217454

81. atp c+h2o c+pg120 c→adp c+h c+pi c+pg120 p (PG120abcpp__cytop)
   pg120 c Phosphatidylglycerol (didodecanoyl, n-C12:0) [cytosol] + atp c ATP C10H12N5O13P3 [cytosol] + h2o c H2O H2O [cytosol] => pi c Phosphate [cytosol] + adp c ADP C10H12N5O10P2 [cytosol] + h c H+ [cytosol] + pg120 p Phosphatidylglycerol (didodecanoyl, n-C12:0) [periplasm]
   Genes: NP_217454

82. atp c+h2o c+pgp181 c→adp c+h c+pi c+pgp181 p (PGP181abcpp__cytop)
   pgp181 c Phosphatidylglycerophosphate (dioctadec-11-enoyl, n-C18:1) [cytosol] + atp c ATP C10H12N5O13P3 [cytosol] + h2o c H2O H2O [cytosol] => pi c Phosphate [cytosol] + adp c ADP C10H12N5O10P2 [cytosol] + h c H+ [cytosol] + pgp181 p Phosphatidylglycerophosphate (dioctadec-11-enoyl, n-C18:1) [periplasm]
   Genes: NP_217454

83. atp c+h2o c+ps120 c→adp c+h c+pi c+ps120 p (PS120abcpp__cytop)
   ps120 c Phosphatidylserine (didodecanoyl, n-C12:0) [cytosol] + atp c ATP C10H12N5O13P3 [cytosol] + h2o c H2O H2O [cytosol] => pi c Phosphate [cytosol] + ps120 p Phosphatidylserine (didodecanoyl, n-C12:0) [periplasm] + adp c ADP C10H12N5O10P2 [cytosol] + h c H+ [cytosol]
   Genes: NP_217454

84. atp c+h2o c+pgp160 c→adp c+h c+pi c+pgp160 p (PGP160abcpp__cytop)
   pgp160 c Phosphatidylglycerophosphate (dihexadecanoyl, n-C16:0) [cytosol] + atp c ATP C10H12N5O13P3 [cytosol] + h2o c H2O H2O [cytosol] => pi c Phosphate [cytosol] + adp c ADP C10H12N5O10P2 [cytosol] + h c H+ [cytosol] + pgp160 p Phosphatidylglycerophosphate (dihexadecanoyl, n-C16:0) [periplasm]
   Genes: NP_217454

85. atp c+h2o c+pgp180 c→adp c+h c+pi c+pgp180 p (PGP180abcpp__cytop)
   pgp180 c Phosphatidylglycerophosphate (dioctadecanoyl, n-C18:0) [cytosol] + atp c ATP C10H12N5O13P3 [cytosol] + h2o c H2O H2O [cytosol] => pi c Phosphate [cytosol] + adp c ADP C10H12N5O10P2 [cytosol] + h c H+ [cytosol] + pgp180 p Phosphatidylglycerophosphate (dioctadecanoyl, n-C18:0) [periplasm]
   Genes: NP_217454

86. atp c+h2o c+pe120 c→adp c+h c+pi c+pe120 p (PE120abcpp__cytop)
   pe120 c Phosphatidylethanolamine (didodecanoyl, n-C12:0) [cytosol] + atp c ATP C10H12N5O13P3 [cytosol] + h2o c H2O H2O [cytosol] => pi c Phosphate [cytosol] + pe120 p Phosphatidylethanolamine (didodecanoyl, n-C12:0) [periplasm] + adp c ADP C10H12N5O10P2 [cytosol] + h c H+ [cytosol]
   Genes: NP_217454

87. na1 p+hco3 p⇌hco3 c+na1 c (H2CO3_NAt_syn__cytop)
   na1 p Sodium [periplasm] + hco3 p Bicarbonate [periplasm] <=> na1 c Sodium [cytosol] + hco3 c Bicarbonate [cytosol]
   Genes: YP_177778

88. 2.0uaagmda c→2.0h c+2.0udcpdp c+murein5p5p p (MPTG__cytop)
   2 uaagmda c Undecaprenyl-diphospho-N-acetylmuramoyl-(N-acetylglucosamine)-L-ala-D-glu-meso-2,6-diaminopimeloyl-D-ala-D-ala [cytosol] => 2 h c H+ [cytosol] + murein5p5p p Two linked disacharide pentapeptide murein units (uncrosslinked, middle of chain) [periplasm] + 2 udcpdp c Undecaprenyl diphosphate [cytosol]
   Genes: NP_216087 or NP_217351

89. atp c+h2o c+icolipacy c→adp c+h c+pi c+icolipacy p (ICLIPAabcpp__cytop)
   icolipacy_c_Inner core oligosaccharide lipid A (Synechococcus elongatus 7942) [cytosol] + atp c ATP C10H12N5O13P3 [cytosol] + h2o c H2O H2O [cytosol] => pi c Phosphate [cytosol] + adp c ADP C10H12N5O10P2 [cytosol] + h c H+ [cytosol] + icolipacy_p_Inner core oligosaccharide lipid A (Synechococcus elongatus 7942) [periplasm]
   Genes: NP_215039 or NP_218408 or NP_217454

90. atp c+cu2 c+h2o c→adp c+h c+pi c+cu2 u (CU2abcu_syn__cytop), EC 3.6.3.4
   cu2 c Copper [cytosol] + atp c ATP C10H12N5O13P3 [cytosol] + h2o c H2O H2O [cytosol] => pi c Phosphate [cytosol] + adp c ADP C10H12N5O10P2 [cytosol] + h c H+ [cytosol] + cu2 u Copper [thylakoid]
   Genes: NP_217460 or NP_218065 or YP_177889 or NP_215397

91. atp c+cu2 c+h2o c→adp c+h c+pi c+cu2 p (CU2abcpp__cytop), EC 3.6.3.4
   cu2 c Copper [cytosol] + atp c ATP C10H12N5O13P3 [cytosol] + h2o c H2O H2O [cytosol] => pi c Phosphate [cytosol] + adp c ADP C10H12N5O10P2 [cytosol] + h c H+ [cytosol] + cu2 p Copper [periplasm]
   Genes: NP_217460 or NP_218065 or YP_177889 or NP_215397

92. atp c+h2o c+cu2 p→adp c+cu2 c+h c+pi c (CUabcpp__cytop), EC 3.6.3.4
   cu2 p Copper [periplasm] + atp c ATP C10H12N5O13P3 [cytosol] + h2o c H2O H2O [cytosol] => pi c Phosphate [cytosol] + adp c ADP C10H12N5O10P2 [cytosol] + h c H+ [cytosol] + cu2 c Copper [cytosol]
   Genes: NP_217460 or NP_218065 or YP_177889 or NP_215397

93. k c+nh4 p→nh4 c+k p (NH4t4pp__cytop)
   nh4 p Ammonium [periplasm] + k c Potassium [cytosol] => k p Potassium [periplasm] + nh4 c Ammonium [cytosol]
   Genes: NP_215781

94. atp c+h2o c+k p→adp c+k c+pi c+h p (HKtpp__cytop), EC 3.6.3.10, 3.6.3.12
   k p Potassium [periplasm] + atp c ATP C10H12N5O13P3 [cytosol] + h2o c H2O H2O [cytosol] => pi c Phosphate [cytosol] + adp c ADP C10H12N5O10P2 [cytosol] + h p H+ [periplasm] + k c Potassium [cytosol]
   Genes: YP_177793 and NP_214780 and NP_216521

Genes: NP_215958, NP_216776, NP_216373, NP_217565, NP_214521, NP_217791, NP_218352, NP_214546, NP_216312, NP_216883, NP_215025, NP_216580, NP_215259, NP_215277, NP_214637, NP_216662, NP_218150, NP_217454, NP_215627, NP_215078, YP_177894, NP_216653, NP_215362, NP_217870, NP_217460, NP_218162, YP_177889, NP_215397, NP_215778, NP_214591, NP_215031, NP_215950, NP_217190, NP_217767, YP_004837058, NP_217301, NP_218065, NP_217978, NP_217878, NP_216361, NP_217582, NP_217015, NP_214834, NP_218185, NP_215108, NP_216247, NP_214945, NP_215781, YP_177707, NP_218298, NP_216867, NP_217874, NP_216911, NP_218146, NP_217370, NP_216371, NP_215374, NP_215622, NP_216848, NP_216061, NP_216835, NP_216238, NP_215042, YP_177793, NP_214780, NP_216521, YP_177778, NP_216087, NP_217351, NP_215039, NP_218408